One subsystem of AGORA2 Helicobacter pylori Hp A 14, a genome-scale metabolic model of Helicobacter pylori Hp A 14, version 2.01: 14 reactions and 9 genes.
Reactions are grouped by the subsystem they have in other AGORA2 strains.

reaction | equation | compartment | EC | gene rule | PMID
1-deoxy-D-xylulose 5-phosphate synthase | Glyceraldehyde 3-phosphate + H+ + Pyruvate -> CO2 + 1-deoxy-D-xylulose 5-phosphate | cytoplasm | 4.1.3.37 | 992054.3.329.peg | -
1-deoxy-D-xylulose reductoisomerase, reversible | 1-deoxy-D-xylulose 5-phosphate + H+ + NADPH <-> 2-C-methyl-D-erythritol 4-phosphate + NADP+ | cytoplasm | 1.1.1.267 | AYS46_RS00890 or WP_000260792.1 | -
2-C-methyl-D-erythritol 4-phosphate cytidylyltransferase | 2-C-methyl-D-erythritol 4-phosphate + CTP + H+ -> 4-(cytidine 5-diphospho)-2-C-methyl-D-erythritol + Diphosphate | cytoplasm | 2.7.7.60 | AYS46_RS01935 | -
4-(cytidine 5-diphospho)-2-C-methyl-D-erythritol kinase | 4-(cytidine 5-diphospho)-2-C-methyl-D-erythritol + ATP -> 2-phospho-4-(cytidine 5-diphospho)-2-C-methyl-D-erythritol + ADP + H+ | cytoplasm | 2.7.1.148 | AYS46_RS06510 | -
2-C-methyl-D-erythritol 2,4-cyclodiphosphate synthase | 2-phospho-4-(cytidine 5-diphospho)-2-C-methyl-D-erythritol -> 2-C-methyl-D-erythritol 2,4-cyclodiphosphate + CMP | cytoplasm | 4.6.1.12 | AYS46_RS01935 | -
2C-methyl-D-erythritol 2,4 cyclodiphosphate dehydratase | 2-C-methyl-D-erythritol 2,4-cyclodiphosphate + NADH -> 1-hydroxy-2-methyl-2-(E)-butenyl 4-diphosphate + H2O + NAD+ | cytoplasm | 1.17.7.1 | AYS46_RS04100 | -
1-hydroxy-2-methyl-2-(E)-butenyl 4-diphosphate reductase (dmpp) | 1-hydroxy-2-methyl-2-(E)-butenyl 4-diphosphate + H+ + NADH -> Dimethylallyl diphosphate + H2O + NAD+ | cytoplasm | 1.17.1.2 | OW489_RS07740 [WP_000403575.1] or AYS46_RS03335 | -
4-hydroxy-3-methylbut-2-enyl diphosphate reductase (NADP), reversible | 1-hydroxy-2-methyl-2-(E)-butenyl 4-diphosphate + H+ + NADPH <-> Dimethylallyl diphosphate + H2O + NADP+ | cytoplasm | 1.17.1.2 | AYS46_RS03335 or OW489_RS07740 [WP_000403575.1] | -
dimethylallyl-diphosphate:leachianone-G 2-dimethylallyltransferase | Dimethylallyl diphosphate + Leachianone G <-> Diphosphate + Sophoraflavanone G | cytoplasm | - | AYS46_RS07615 | -
1-hydroxy-2-methyl-2-(E)-butenyl 4-diphosphate reductase (ipdp) | 1-hydroxy-2-methyl-2-(E)-butenyl 4-diphosphate + H+ + NADH -> H2O + Isopentenyl diphosphate + NAD+ | cytoplasm | 1.17.1.2 | OW489_RS07740 [WP_000403575.1] or AYS46_RS03335 | -
all-trans-Heptaprenyltransferase | all-trans-Heptaprenyl diphosphate + Isopentenyl diphosphate -> all-trans-Octaprenyl diphosphate + Diphosphate | cytoplasm | 2.5.1.90 | - | -
trans-hexaprenyltranstransferase | all-trans-Hexaprenyl diphosphate + Isopentenyl diphosphate -> all-trans-Heptaprenyl diphosphate + Diphosphate | cytoplasm | 2.5.1.30 | - | -
Hexaprenyl-pyrophosphate-synthase | Farnesyl diphosphate + 3 Isopentenyl diphosphate -> all-trans-Hexaprenyl diphosphate + 3 Diphosphate | cytoplasm | 2.5.1.83 | - | -
isopentenyl-diphosphateNAD(P)+ oxidoreductase | 1-hydroxy-2-methyl-2-(E)-butenyl 4-diphosphate + H+ + NADPH -> H2O + Isopentenyl diphosphate + NADP+ | cytoplasm | 1.17.1.2 | OW489_RS07740 [WP_000403575.1] or AYS46_RS03335 | -

Genes: AYS46_RS06510, OW489_RS07740, AYS46_RS03335, AYS46_RS00890, WP_000260792.1, 992054.3.329.peg, AYS46_RS07615, AYS46_RS04100, AYS46_RS01935

Subsystem: Terpenoid backbone biosynthesis